One subsystem of AGORA2 Staphylococcus aureus M0562, a genome-scale metabolic model of Staphylococcus aureus M0562, version 2.01: 190 reactions and 146 genes (part 1 of 2).

1. 2-Oxobutanoate transport via proton symport, reversible
   2-Oxobutanoate [extracellular space] + proton [extracellular space] <=> 2-Oxobutanoate [cytosol] + proton [cytosol]

2. Acetaldehyde Reversible Transport
   Acetaldehyde [extracellular space] <=> Acetaldehyde [cytosol]

3. N-Acetyl-D-glucosamine transport via PEP:Pyr PTS, EC 2.7.1.69
   N-acetyl-D-glucosamine [extracellular space] + Phosphoenolpyruvate [cytosol] => N-acetyl-D-glucosamine 6-phosphate(2-) [cytosol] + Pyruvate [cytosol]
   Genes: unknown gene and UII_RS09020 and (UII_RS12160 or UII_RS05095) and (UII_RS05095 or UII_RS12160)

4. N-acetylneuraminic acid uptake via ABC transporter
   N-acetylneuraminate [extracellular space] + ATP [cytosol] + Water [cytosol] => N-acetylneuraminate [cytosol] + ADP [cytosol] + proton [cytosol] + hydrogenphosphate [cytosol]

5. R acetoin diffusion
   (R)-Acetoin [extracellular space] <=> (R)-Acetoin [cytosol]

6. acetate transporter
   Acetate [extracellular space] <=> Acetate [cytosol]

7. Adenosine Transport Cnt3
   Adenosine [extracellular space] + proton [extracellular space] <=> Adenosine [cytosol] + proton [cytosol]
   Genes: UII_RS06275

8. 2-oxoglutarate reversible transport via symport
   2-Oxoglutarate [extracellular space] + proton [extracellular space] <=> 2-Oxoglutarate [cytosol] + proton [cytosol]
   Genes: UII_RS17105

9. L-alanyl-L-aspartate transport via ABC system
   L-alanyl-L-aspartate [extracellular space] + ATP [cytosol] + Water [cytosol] => ADP [cytosol] + L-alanyl-L-aspartate [cytosol] + proton [cytosol] + hydrogenphosphate [cytosol]
   Genes: (UII_RS08575 or UII_RS08555) or (UII_RS08545 or UII_RS08585) or (UII_RS08550 or UII_RS08570) or UII_RS15990 or (UII_RS08565 or UII_RS08560 or UII_RS04955)

10. L-alanyl-L-glutamine transport via ABC system
   L-alanyl-L-glutamine [extracellular space] + ATP [cytosol] + Water [cytosol] => ADP [cytosol] + L-alanyl-L-glutamine [cytosol] + proton [cytosol] + hydrogenphosphate [cytosol]
   Genes: (UII_RS08575 or UII_RS08555) or (UII_RS08585 or UII_RS08545) or (UII_RS08570 or UII_RS08550) or UII_RS15990 or (UII_RS08565 or UII_RS08560 or UII_RS04955)

11. L-alanyl-L-glutamate transport via ABC system
   L-alanyl-L-glutamate [extracellular space] + ATP [cytosol] + Water [cytosol] => ADP [cytosol] + L-alanyl-L-glutamate [cytosol] + proton [cytosol] + hydrogenphosphate [cytosol]
   Genes: (UII_RS08575 or UII_RS08555) or (UII_RS08585 or UII_RS08545) or (UII_RS08550 or UII_RS08570) or UII_RS15990 or (UII_RS08560 or UII_RS04955 or UII_RS08565)

12. L-alanylglycine transport via ABC system
   L-alanylglycine [extracellular space] + ATP [cytosol] + Water [cytosol] => ADP [cytosol] + L-alanylglycine [cytosol] + proton [cytosol] + hydrogenphosphate [cytosol]
   Genes: (UII_RS08575 or UII_RS08555) or (UII_RS08585 or UII_RS08545) or (UII_RS08550 or UII_RS08570) or UII_RS15990 or (UII_RS08560 or UII_RS04955 or UII_RS08565)

13. L-alanyl-L-histidine transport via ABC system
   L-alanyl-L-histidine [extracellular space] + ATP [cytosol] + Water [cytosol] => ADP [cytosol] + L-alanyl-L-histidine [cytosol] + proton [cytosol] + hydrogenphosphate [cytosol]
   Genes: (UII_RS08555 or UII_RS08575) or (UII_RS08545 or UII_RS08585) or (UII_RS08570 or UII_RS08550) or UII_RS15990 or (UII_RS08560 or UII_RS04955 or UII_RS08565)

14. L-alanyl-L-leucine transport via ABC system
   L-alanyl-L-leucine [extracellular space] + ATP [cytosol] + Water [cytosol] => ADP [cytosol] + L-alanyl-L-leucine [cytosol] + proton [cytosol] + hydrogenphosphate [cytosol]
   Genes: (UII_RS08575 or UII_RS08555) or (UII_RS08585 or UII_RS08545) or (UII_RS08570 or UII_RS08550) or UII_RS15990 or (UII_RS08565 or UII_RS08560 or UII_RS04955)

15. Transport of Alanine via Pat4
   L-alanine [extracellular space] <=> L-alanine [cytosol]
   Genes: 1158535.3.1603.peg or 1158535.3.2344.peg

16. L-alanyl-L-threonine transport via ABC system
   L-alanyl-L-threonine [extracellular space] + ATP [cytosol] + Water [cytosol] => ADP [cytosol] + L-alanyl-L-threonine [cytosol] + proton [cytosol] + hydrogenphosphate [cytosol]
   Genes: (UII_RS08555 or UII_RS08575) or (UII_RS08545 or UII_RS08585) or (UII_RS08570 or UII_RS08550) or UII_RS15990 or (UII_RS08565 or UII_RS08560 or UII_RS04955)

17. L-alanine transport in via proton symport
   L-alanine [extracellular space] + proton [extracellular space] => L-alanine [cytosol] + proton [cytosol]
   Genes: UII_RS10375

18. Alanine-Sodium Symporter
   L-alanine [extracellular space] + Sodium [extracellular space] => L-alanine [cytosol] + Sodium [cytosol]
   Genes: UII_RS08670

19. arbutin transport via PEP:Pyr PTS
   Arbutin [extracellular space] + Phosphoenolpyruvate [cytosol] => Arbutin 6-phosphate [cytosol] + Pyruvate [cytosol]
   Genes: unknown genes and UII_RS09020

20. L-arabinose transport via ABC system, EC 3.6.3.17
   L-arabinose [extracellular space] + ATP [cytosol] + Water [cytosol] => ADP [cytosol] + L-arabinose [cytosol] + proton [cytosol] + hydrogenphosphate [cytosol]
   Genes: UII_RS04840

21. L-arginine transport via ABC system, EC 3.6.3.21
   L-arginine [extracellular space] + ATP [cytosol] + Water [cytosol] => ADP [cytosol] + L-arginine [cytosol] + proton [cytosol] + hydrogenphosphate [cytosol]
   Genes: 1158535.3.1762_30.peg

22. Y+Lat2 Utilized Transport
   L-arginine [extracellular space] + Ornithine [cytosol] <=> L-arginine [cytosol] + Ornithine [extracellular space]
   Genes: 1158535.3.1075.peg or 1158535.3.19.peg or 1158535.3.2534.peg

23. arsenobetaine transport in via ABC system
   Arsenobetaine [extracellular space] + ATP [cytosol] + Water [cytosol] => ADP [cytosol] + Arsenobetaine [cytosol] + proton [cytosol] + hydrogenphosphate [cytosol]
   Genes: unknown genes and UII_RS07250

24. arsenobetaine transport in via proton symport
   Arsenobetaine [extracellular space] + proton [extracellular space] <=> Arsenobetaine [cytosol] + proton [cytosol]
   Genes: UII_RS14630 or UII_RS10340

25. arsenite transport via diffusion
   arsenite [extracellular space] <=> arsenite [cytosol]
   Genes: UII_RS12380

26. Arsenate transport via permease
   arsenate [extracellular space] <=> arsenate [cytosol]
   Genes: UII_RS12380

27. L-aspartate reversible transport via proton symport
   L-aspartate [extracellular space] + proton [extracellular space] <=> L-aspartate [cytosol] + proton [cytosol]
   Genes: UII_RS15580

28. Biotin transport via ABC system
   ATP [cytosol] + Biotin [extracellular space] + Water [cytosol] => ADP [cytosol] + Biotin [cytosol] + proton [cytosol] + hydrogenphosphate [cytosol]

29. Benzamide transport via proton symport
   Benzamide [extracellular space] + proton [extracellular space] <=> Benzamide [cytosol] + proton [cytosol]

30. beta-glucuronidase reaction product export Benzoate
   benzoate [cytosol] => benzoate [extracellular space]

31. Calcium transport via proton antiport, irreversible
   calcium(2+) [extracellular space] + proton [cytosol] => calcium(2+) [cytosol] + proton [extracellular space]

32. cadmium transport out via ABC system, EC 3.6.3.3, 3.6.3.46
   ATP [cytosol] + Cadmium [cytosol] + Water [cytosol] => ADP [cytosol] + Cadmium [extracellular space] + proton [cytosol] + hydrogenphosphate [cytosol]
   Genes: UII_RS16430

33. L-cysteinylglycine transport via ABC system
   ATP [cytosol] + L-cysteinylglycine [extracellular space] + Water [cytosol] => ADP [cytosol] + L-cysteinylglycine [cytosol] + proton [cytosol] + hydrogenphosphate [cytosol]
   Genes: (UII_RS08555 or UII_RS08575) or (UII_RS08545 or UII_RS08585) or (UII_RS08570 or UII_RS08550) or UII_RS15990 or (UII_RS08565 or UII_RS04955 or UII_RS08560)

34. choline transport via ABC system
   ATP [cytosol] + Choline [extracellular space] + Water [cytosol] => ADP [cytosol] + Choline [cytosol] + proton [cytosol] + hydrogenphosphate [cytosol]
   Genes: (UII_RS15900 and UII_RS15885 and UII_RS15890 and UII_RS15895) or UII_RS07255

35. choline transport via proton symport, reversible
   Choline [extracellular space] + proton [extracellular space] <=> Choline [cytosol] + proton [cytosol]
   Genes: UII_RS16715

36. Choline ABC transport
   ATP [cytosol] + Choline sulfate [extracellular space] + Water [cytosol] => ADP [cytosol] + Choline sulfate [cytosol] + proton [cytosol] + hydrogenphosphate [cytosol]
   Genes: UII_RS15890 and UII_RS15895 and UII_RS15900 and UII_RS15885

37. CO2 Transporter via Diffusion
   Carbon dioxide [extracellular space] <=> Carbon dioxide [cytosol]

38. cobalt transport in/out via permease (no H+)
   Co2+ [cytosol] <=> Co2+ [extracellular space]
   Genes: UII_RS15400 or UII_RS15550

39. L-carnitine transport via ABC system
   ATP [cytosol] + L-Carnitine [extracellular space] + Water [cytosol] => ADP [cytosol] + L-Carnitine [cytosol] + proton [cytosol] + hydrogenphosphate [cytosol]
   Genes: UII_RS15890 and UII_RS15895 and UII_RS15900 and UII_RS15885

40. Crotono-betaine ABC transport
   ATP [cytosol] + crotonobetaine [extracellular space] + Water [cytosol] => ADP [cytosol] + crotonobetaine [cytosol] + proton [cytosol] + hydrogenphosphate [cytosol]
   Genes: unknown gene and UII_RS07250 and unknown gene

41. L-cysteine transport via ABC system, EC 3.6.3.21
   ATP [cytosol] + L-cysteine [extracellular space] + Water [cytosol] => ADP [cytosol] + L-cysteine [cytosol] + proton [cytosol] + hydrogenphosphate [cytosol]
   Genes: UII_RS15730

42. cytidine transport in via proton symport
   Cytidine [extracellular space] + proton [extracellular space] => Cytidine [cytosol] + proton [cytosol]
   Genes: UII_RS06275

43. Cytidine Transport in via Sodium Symport
   Cytidine [extracellular space] + Sodium [extracellular space] => Cytidine [cytosol] + Sodium [cytosol]
   Genes: UII_RS05315

44. diacetyl transport out via proton antiport
   Diacetyl [cytosol] + proton [extracellular space] => Diacetyl [extracellular space] + proton [cytosol]

45. deoxyadenosine transport in via proton symport reversible
   2-deoxyadenosine [extracellular space] + proton [extracellular space] <=> 2-deoxyadenosine [cytosol] + proton [cytosol]
   Genes: UII_RS06275 and unknown gene

46. D-Alanine Transport via Proton Symport
   D-alanine [extracellular space] + proton [extracellular space] <=> D-alanine [cytosol] + proton [cytosol]
   Genes: (UII_RS15850 or UII_RS12015) or UII_RS10375 or (unknown gene and (UII_RS12015 or UII_RS15850))

47. deoxycytidine transport in via proton symport reversible
   Deoxycytidine [extracellular space] + proton [extracellular space] <=> Deoxycytidine [cytosol] + proton [cytosol]
   Genes: UII_RS06275

48. Gemcitabine (2,2-difluorodeoxycytidine) Purine nucleoside ABC transporter
   ATP [cytosol] + Gemcitabine [extracellular space] + Water [cytosol] => ADP [cytosol] + Gemcitabine [cytosol] + proton [cytosol] + hydrogenphosphate [cytosol]

49. 2,2-Difluorodeoxyuridine export
   2,2-Difluorodeoxyuridine [cytosol] => 2,2-Difluorodeoxyuridine [extracellular space]

50. deoxyguanosine transport in via proton symport
   Deoxyguanosine [extracellular space] + proton [extracellular space] => Deoxyguanosine [cytosol] + proton [cytosol]
   Genes: UII_RS06275

51. deoxyinosine transport in via proton symport
   Deoxyinosine [extracellular space] + proton [extracellular space] => Deoxyinosine [cytosol] + proton [cytosol]
   Genes: UII_RS06275

52. Deoxyribose transport via ABC system
   ATP [cytosol] + 2-deoxy-D-ribose [extracellular space] + Water [cytosol] => ADP [cytosol] + 2-deoxy-D-ribose [cytosol] + proton [cytosol] + hydrogenphosphate [cytosol]
   Genes: unknown genes and UII_RS05115

53. d_Serine transport via proton symport
   proton [extracellular space] + D-serine [extracellular space] <=> proton [cytosol] + D-serine [cytosol]
   Genes: UII_RS15850 or UII_RS12015

54. deoxyuridine transport in via proton symport
   Deoxyuridine [extracellular space] + proton [extracellular space] => Deoxyuridine [cytosol] + proton [cytosol]
   Genes: UII_RS06275

55. D-Lactate Transport via Proton Symport
   proton [extracellular space] + D-lactate [extracellular space] <=> proton [cytosol] + D-lactate [cytosol]

56. ethanol reversible transport via proton symport
   Ethanol [extracellular space] + proton [extracellular space] <=> Ethanol [cytosol] + proton [cytosol]

57. Fucose 1-phosphate transport via phosphate antiport
   L-Fucose 1-phosphate [extracellular space] + 2 hydrogenphosphate [cytosol] <=> L-Fucose 1-phosphate [cytosol] + 2 hydrogenphosphate [extracellular space]
   Genes: UII_RS04880

58. iron (II) transport via ABC system
   ATP [cytosol] + Fe2+ [extracellular space] + Water [cytosol] => ADP [cytosol] + Fe2+ [cytosol] + proton [cytosol] + hydrogenphosphate [cytosol]
   Genes: UII_RS16560 or UII_RS16395

59. iron (III) transport via ABC system, EC 3.6.3.30
   ATP [cytosol] + Fe3+ [extracellular space] + Water [cytosol] => ADP [cytosol] + Fe3+ [cytosol] + proton [cytosol] + hydrogenphosphate [cytosol]

60. iron III transport
   Fe3+ [extracellular space] => Fe3+ [cytosol]
   Genes: UII_RS05465 and UII_RS05460

61. Ferrichrome transport via ABC module
   ATP [cytosol] + Ferrichrome [extracellular space] + Water [cytosol] => ADP [cytosol] + Ferrichrome [cytosol] + proton [cytosol] + hydrogenphosphate [cytosol]
   Genes: (UII_RS07315 and (UII_RS07310 or UII_RS07305) and UII_RS07320) or (unknown gene and UII_RS06890 and unknown genes or (UII_RS14585 and UII_RS14580) or (UII_RS08790 or UII_RS14590 or UII_RS04355)

62. iron (III) dicitrate transport via ABC system
   ATP [cytosol] + 2 Citrate [extracellular space] + Fe3+ [extracellular space] + Water [cytosol] => ADP [cytosol] + 2 Citrate [cytosol] + Fe3+ [cytosol] + proton [cytosol] + hydrogenphosphate [cytosol]
   Genes: UII_RS06715

63. Folate Transport by ABCa11
   ATP [cytosol] + Folate [cytosol] + Water [cytosol] => ADP [cytosol] + Folate [extracellular space] + proton [cytosol] + hydrogenphosphate [cytosol]
   Genes: 1158535.3.2128_27.peg

64. formate transport in via proton symport
   Formate [extracellular space] + proton [extracellular space] <=> Formate [cytosol] + proton [cytosol]
   Genes: UII_RS05275 or UII_RS15675

65. D-fructose transport via PEP:Pyr PTS
   D-Fructose [extracellular space] + Phosphoenolpyruvate [cytosol] => D-Fructose 1-phosphate [cytosol] + Pyruvate [cytosol]
   Genes: UII_RS09020 and UII_RS07145 and UII_RS07145 and unknown gene and UII_RS07145

66. Glucose-6-phosphate transport via phosphate antiport
   D-Glucose 6-phosphate [extracellular space] + 2 hydrogenphosphate [cytosol] => D-Glucose 6-phosphate [cytosol] + 2 hydrogenphosphate [extracellular space]
   Genes: UII_RS04880

67. Galactitol transport via PEP:Pyr PTS
   galactitol [extracellular space] + Phosphoenolpyruvate [cytosol] => Galactitol 1-phosphate [cytosol] + Pyruvate [cytosol]
   Genes: UII_RS05000 and UII_RS04995 and unknown gene and UII_RS05005 and UII_RS09020

68. D-galactose transport via ABC system, EC 3.6.3.17
   ATP [cytosol] + D-Galactose [extracellular space] + Water [cytosol] => ADP [cytosol] + D-Galactose [cytosol] + proton [cytosol] + hydrogenphosphate [cytosol]

69. D-glucosamine transport via PEP:Pyr PTS
   D-Glucosamine [extracellular space] + Phosphoenolpyruvate [cytosol] => D-Glucosamine 6-phosphate [cytosol] + Pyruvate [cytosol]
   Genes: unknown gene and UII_RS09020

70. gbbtn[c] ABC transport
   ATP [cytosol] + gamma-butyrobetaine [extracellular space] + Water [cytosol] => ADP [cytosol] + gamma-butyrobetaine [cytosol] + proton [cytosol] + hydrogenphosphate [cytosol]
   Genes: UII_RS07250 and unknown genes

71. D-gluconate transport via proton symport, reversible
   D-gluconate [extracellular space] + proton [extracellular space] <=> D-gluconate [cytosol] + proton [cytosol]
   Genes: UII_RS16165

72. D-glucose transport via ABC system, EC 3.6.3.17
   ATP [cytosol] + D-glucose [extracellular space] + Water [cytosol] => ADP [cytosol] + D-glucose [cytosol] + proton [cytosol] + hydrogenphosphate [cytosol]
   Genes: UII_RS04840

73. D-glucose transport via PEP:Pyr PTS
   D-glucose [extracellular space] + Phosphoenolpyruvate [cytosol] => D-Glucose 6-phosphate [cytosol] + Pyruvate [cytosol]
   Genes: ((UII_RS04720 or UII_RS16335) and (UII_RS04720 or UII_RS10695 or UII_RS16335) and (UII_RS16335 or UII_RS04720)) or ((UII_RS16335 or UII_RS10695 or UII_RS04720) and UII_RS09020 and (UII_RS16335 or UII_RS04720) and unknown gene and (UII_RS04720 or UII_RS16335)) or (UII_RS04980 and UII_RS04980)

74. L-glutamine transport via ABC system, EC 3.6.3.21
   ATP [cytosol] + L-glutamine [extracellular space] + Water [cytosol] => ADP [cytosol] + L-glutamine [cytosol] + proton [cytosol] + hydrogenphosphate [cytosol]
   Genes: 1158535.3.1761_24.peg

75. L-glutamate transport via ABC system, EC 3.6.3.21
   ATP [cytosol] + L-glutamate [extracellular space] + Water [cytosol] => ADP [cytosol] + L-glutamate [cytosol] + proton [cytosol] + hydrogenphosphate [cytosol]
   Genes: UII_RS12830

76. L-glutamate transport via proton symport, reversible
   L-glutamate [extracellular space] + proton [extracellular space] <=> L-glutamate [cytosol] + proton [cytosol]
   Genes: UII_RS15580

77. Glycyl-L-asparagine transport via ABC system
   ATP [cytosol] + Glycyl-L-asparagine [extracellular space] + Water [cytosol] => ADP [cytosol] + Glycyl-L-asparagine [cytosol] + proton [cytosol] + hydrogenphosphate [cytosol]
   Genes: (UII_RS08575 or UII_RS08555) or (UII_RS08545 or UII_RS08585) or (UII_RS08550 or UII_RS08570) or UII_RS15990 or (UII_RS08560 or UII_RS04955 or UII_RS08565)

78. Glycyl-L-aspartate transport via ABC system
   ATP [cytosol] + Glycyl-L-aspartate [extracellular space] + Water [cytosol] => ADP [cytosol] + Glycyl-L-aspartate [cytosol] + proton [cytosol] + hydrogenphosphate [cytosol]
   Genes: (UII_RS08575 or UII_RS08555) or (UII_RS08545 or UII_RS08585) or (UII_RS08550 or UII_RS08570) or UII_RS15990 or (UII_RS08565 or UII_RS08560 or UII_RS04955)

79. Glycine betaine transport via ABC system
   ATP [cytosol] + glycine betaine [extracellular space] + Water [cytosol] => ADP [cytosol] + glycine betaine [cytosol] + proton [cytosol] + hydrogenphosphate [cytosol]
   Genes: (unknown gene and UII_RS07250 and unknown gene) or UII_RS07250

80. Glycine betaine transport via proton symport, reversible
   glycine betaine [extracellular space] + proton [extracellular space] <=> glycine betaine [cytosol] + proton [cytosol]
   Genes: UII_RS10340 or UII_RS14630

81. glycerol-3-phosphate transport in via proton symport irreversible
   Glycerol 3-phosphate [extracellular space] + proton [extracellular space] => Glycerol 3-phosphate [cytosol] + proton [cytosol]
   Genes: UII_RS05430

82. Gly-Cys ABC transporter
   ATP [cytosol] + Gly-Cys [extracellular space] + Water [cytosol] => ADP [cytosol] + Gly-Cys [cytosol] + proton [cytosol] + hydrogenphosphate [cytosol]
   Genes: (UII_RS08575 or UII_RS08555) or (UII_RS08545 or UII_RS08585) or (UII_RS08550 or UII_RS08570) or UII_RS15990 or (UII_RS08565 or UII_RS08560 or UII_RS04955)

83. Glycerol Transport via Channel
   Glycerol [cytosol] <=> Glycerol [extracellular space]
   Genes: UII_RS10085

84. Glycyl-L-glutamine transport via ABC system
   ATP [cytosol] + Glycyl-L-glutamine [extracellular space] + Water [cytosol] => ADP [cytosol] + Glycyl-L-glutamine [cytosol] + proton [cytosol] + hydrogenphosphate [cytosol]
   Genes: (UII_RS08575 or UII_RS08555) or (UII_RS08545 or UII_RS08585) or (UII_RS08550 or UII_RS08570) or UII_RS15990 or (UII_RS08565 or UII_RS08560 or UII_RS04955)

85. Glycyl-L-glutamate transport via ABC system
   ATP [cytosol] + Glycyl-L-glutamate [extracellular space] + Water [cytosol] => ADP [cytosol] + Glycyl-L-glutamate [cytosol] + proton [cytosol] + hydrogenphosphate [cytosol]
   Genes: (UII_RS08575 or UII_RS08555) or (UII_RS08585 or UII_RS08545) or (UII_RS08550 or UII_RS08570) or UII_RS15990 or (UII_RS08565 or UII_RS04955 or UII_RS08560)

86. Transport of Glycylleucine by the Apical Pept1 Amino Acid Transporters
   Glycylleucine [extracellular space] + proton [extracellular space] => Glycylleucine [cytosol] + proton [cytosol]
   Genes: (UII_RS08575 or UII_RS08555) or (UII_RS08585 or UII_RS08545) or (UII_RS08570 or UII_RS08550) or UII_RS15990 or (UII_RS04955 or UII_RS08560 or UII_RS08565)

87. Glycyl-L-methionine transport via ABC system
   ATP [cytosol] + Glycyl-L-methionine [extracellular space] + Water [cytosol] => ADP [cytosol] + Glycyl-L-methionine [cytosol] + proton [cytosol] + hydrogenphosphate [cytosol]
   Genes: (UII_RS08555 or UII_RS08575) or (UII_RS08585 or UII_RS08545) or (UII_RS08550 or UII_RS08570) or UII_RS15990 or (UII_RS08560 or UII_RS04955 or UII_RS08565)

88. Glycyl-L-phenylalanine transport via ABC system
   ATP [cytosol] + Glycylphenylalanine [extracellular space] + Water [cytosol] => ADP [cytosol] + Glycylphenylalanine [cytosol] + proton [cytosol] + hydrogenphosphate [cytosol]
   Genes: (UII_RS08575 or UII_RS08555) or (UII_RS08545 or UII_RS08585) or (UII_RS08570 or UII_RS08550) or UII_RS15990 or (UII_RS08565 or UII_RS04955 or UII_RS08560)

Subsystem: Transport, extracellular